# Citrate cycle (TCA cycle) - Pseudomonas putida NBRC 14164
KEGG pathway ppun00020
Organism: Pseudomonas putida NBRC 14164 (Prokaryotes > Bacteria > other Gammaproteobacteria > Pseudomonas)
The steps and any description are KEGG's general ones. This genome's genes are matched to them by orthology.
Class: Metabolism > Carbohydrate metabolism

The citrate cycle (TCA cycle, Krebs cycle) is an important aerobic pathway for the final steps of the oxidation of carbohydrates and fatty acids. The cycle starts with acetyl-CoA, the activated form of acetate, derived from glycolysis and pyruvate oxidation for carbohydrates and from beta oxidation of fatty acids. The two-carbon acetyl group in acetyl-CoA is transferred to the four-carbon compound of oxaloacetate to form the six-carbon compound of citrate. In a series of reactions two carbons in citrate are oxidized to CO2 and the reaction pathway supplies NADH for use in the oxidative phosphorylation and other metabolic processes. The pathway also supplies important precursor metabolites including 2-oxoglutarate. At the end of the cycle the remaining four-carbon part is transformed back to oxaloacetate. According to the genome sequence data, many organisms seem to lack genes for the full cycle, but contain genes for specific segments.

[Citrate cycle (TCA cycle, Krebs cycle) (module M00009, complete in this genome)]
1. Acetyl-CoA + Oxaloacetate <=> Citrate. Citrate + CoA <=> Acetyl-CoA + H2O + Oxaloacetate (R00351, EC 2.3.3.1, 2.3.3.5). Catalysed by citrate synthase: gltA (PP4_15640); 2-methylcitrate synthase: prpC (PP4_34840).
2. Citrate <=> Isocitrate. Citrate <=> cis-Aconitate + H2O (R01325, EC 4.2.1.3). Catalysed by aconitate hydratase: acnA (PP4_37360); aconitate hydratase 2 / 2-methylisocitrate dehydratase: acnB (PP4_34800). Then: Isocitrate <=> cis-Aconitate + H2O (R01900, EC 4.2.1.3). Catalysed by aconitate hydratase: acnA; aconitate hydratase 2 / 2-methylisocitrate dehydratase: acnB. Alternatively: Citrate <=> Isocitrate (R01324, EC 4.2.1.3). Catalysed by aconitate hydratase: acnA; aconitate hydratase 2 / 2-methylisocitrate dehydratase: acnB.
3. Isocitrate => 2-Oxoglutarate. Isocitrate + NADP+ <=> Oxalosuccinate + NADPH + H+ (R01899, EC 1.1.1.42). Catalysed by isocitrate dehydrogenase: icd2 (PP4_17410), icd (PP4_17420). Then: Oxalosuccinate <=> 2-Oxoglutarate + CO2 (R00268, EC 1.1.1.42). Catalysed by isocitrate dehydrogenase: icd2, icd. Alternatively: Isocitrate + NADP+ <=> 2-Oxoglutarate + CO2 + NADPH + H+ (R00267, EC 1.1.1.42). Catalysed by isocitrate dehydrogenase: icd2, icd.
4. 2-Oxoglutarate + Enzyme N6-(lipoyl)lysine => [Dihydrolipoyllysine-residue succinyltransferase] S-succinyldihydrolipoyllysine. 2-Oxoglutarate + Thiamin diphosphate <=> 3-Carboxy-1-hydroxypropyl-ThPP + CO2 (R00621, EC 1.2.4.2). Catalysed by 2-oxoglutarate dehydrogenase E1 component: sucA (PP4_15690). Then: 3-Carboxy-1-hydroxypropyl-ThPP + Enzyme N6-(lipoyl)lysine <=> [Dihydrolipoyllysine-residue succinyltransferase] S-succinyldihydrolipoyllysine + Thiamin diphosphate (R03316, EC 1.2.4.2). Catalysed by 2-oxoglutarate dehydrogenase E1 component: sucA. Alternatively: 2-Oxoglutarate + Enzyme N6-(lipoyl)lysine <=> [Dihydrolipoyllysine-residue succinyltransferase] S-succinyldihydrolipoyllysine + CO2 (R01700, EC 1.2.4.2). Catalysed by 2-oxoglutarate dehydrogenase E1 component: sucA.
5. [Dihydrolipoyllysine-residue succinyltransferase] S-succinyldihydrolipoyllysine <=> Succinyl-CoA + Enzyme N6-(dihydrolipoyl)lysine. Succinyl-CoA + Enzyme N6-(dihydrolipoyl)lysine <=> CoA + [Dihydrolipoyllysine-residue succinyltransferase] S-succinyldihydrolipoyllysine (R02570, EC 2.3.1.61). Catalysed by 2-oxoglutarate dehydrogenase E2 component (dihydrolipoamide succinyltransferase): sucB (PP4_15700).
6. Enzyme N6-(dihydrolipoyl)lysine <=> Enzyme N6-(lipoyl)lysine. Enzyme N6-(dihydrolipoyl)lysine + NAD+ <=> Enzyme N6-(lipoyl)lysine + NADH + H+ (R07618, EC 1.8.1.4). Catalysed by dihydrolipoyl dehydrogenase: bkdC (PP4_13570), lpd (PP4_15710), lpd (PP4_54290).
7. Succinyl-CoA <=> Succinate. ATP + Succinate + CoA <=> ADP + Orthophosphate + Succinyl-CoA (R00405, EC 6.2.1.5). Catalysed by succinyl-CoA synthetase alpha subunit: sucD (PP4_15730); succinyl-CoA synthetase beta subunit: sucC (PP4_15720). Alternatively: Succinyl-CoA + Acetate <=> Acetyl-CoA + Succinate (R10343, EC 2.8.3.18). Catalysed by succinyl-CoA:acetate CoA-transferase: PP4_01470.
8. Succinate <=> Fumarate. Quinone + Succinate <=> Hydroquinone + Fumarate (R02164, EC 1.3.5.1). Catalysed by succinate dehydrogenase flavoprotein subunit: sdhA (PP4_15670); succinate dehydrogenase iron-sulfur subunit: sdhB (PP4_15680); succinate dehydrogenase cytochrome b subunit: sdhC (PP4_15650); succinate dehydrogenase membrane anchor subunit: sdhD (PP4_15660).
9. Fumarate <=> (S)-Malate. (S)-Malate <=> Fumarate + H2O (R01082, EC 4.2.1.2). Catalysed by fumarate hydratase, class I: fumA (PP4_09070); fumarate hydratase, class II: fumC (PP4_40160), fumC (PP4_43640).
10. (S)-Malate => Oxaloacetate. (S)-Malate + NAD+ <=> Oxaloacetate + NADH + H+ (R00342, EC 1.1.1.37). Catalysed by malate dehydrogenase: mdh (PP4_46090). Alternatively: (S)-Malate + Quinone <=> Oxaloacetate + Hydroquinone (R00361, EC 1.1.5.4). Catalysed by malate dehydrogenase (quinone): mqo (PP4_11900), mqo (PP4_28880), mqo (PP4_45270).

[Pyruvate oxidation, pyruvate => acetyl-CoA (module M00307, complete in this genome)]
1. Pyruvate + Thiamin diphosphate => 2-(alpha-Hydroxyethyl)thiamine diphosphate. Pyruvate + Thiamin diphosphate <=> 2-(alpha-Hydroxyethyl)thiamine diphosphate + CO2 (R00014, EC 1.2.4.1). Catalysed by pyruvate dehydrogenase E1 component: aceE (PP4_03690).
2. 2-(alpha-Hydroxyethyl)thiamine diphosphate + Enzyme N6-(lipoyl)lysine <=> [Dihydrolipoyllysine-residue acetyltransferase] S-acetyldihydrolipoyllysine + Thiamin diphosphate (R03270, EC 1.2.4.1). Catalysed by pyruvate dehydrogenase E1 component: aceE.
3. [Dihydrolipoyllysine-residue acetyltransferase] S-acetyldihydrolipoyllysine <=> Acetyl-CoA + Enzyme N6-(dihydrolipoyl)lysine. Acetyl-CoA + Enzyme N6-(dihydrolipoyl)lysine <=> CoA + [Dihydrolipoyllysine-residue acetyltransferase] S-acetyldihydrolipoyllysine (R02569, EC 2.3.1.12). Catalysed by pyruvate dehydrogenase E2 component (dihydrolipoyllysine-residue acetyltransferase): aceF (PP4_03680), acoC (PP4_06250).
Alternative to steps 1-3: Pyruvate => Acetyl-CoA. Pyruvate + CoA + NAD+ <=> Acetyl-CoA + CO2 + NADH + H+ (R00209, EC 1.2.1.104). Catalysed by pyruvate dehydrogenase E1 component: aceE; dihydrolipoyl dehydrogenase: bkdC, lpd; pyruvate dehydrogenase E2 component (dihydrolipoyllysine-residue acetyltransferase): aceF, acoC.
4. Enzyme N6-(dihydrolipoyl)lysine <=> Enzyme N6-(lipoyl)lysine. Reaction R07618 (bkdC, lpd), as in step 6 of module M00009.

[Further reactions]
Oxaloacetate => Phosphoenolpyruvate. ATP + Oxaloacetate <=> ADP + Phosphoenolpyruvate + CO2 (R00341, EC 4.1.1.49). Catalysed by phosphoenolpyruvate carboxykinase (ATP): ppcK (PP4_02720).
Pyruvate => Oxaloacetate. ATP + Pyruvate + HCO3- <=> ADP + Orthophosphate + Oxaloacetate (R00344, EC 6.4.1.1). Catalysed by pyruvate carboxylase subunit A: pycA (PP4_54080); pyruvate carboxylase subunit B: pycB (PP4_54070).

[Compounds on the reference map, across all species]
Pyruvate; Acetyl-CoA; 2-Oxoglutarate; Oxaloacetate; Succinate; Thiamin diphosphate; Phosphoenolpyruvate; Succinyl-CoA; Fumarate; (S)-Malate; Citrate; Isocitrate; cis-Aconitate; 2-(alpha-Hydroxyethyl)thiamine diphosphate; Oxalosuccinate; 3-Carboxy-1-hydroxypropyl-ThPP; Enzyme N6-(lipoyl)lysine; Enzyme N6-(dihydrolipoyl)lysine; [Dihydrolipoyllysine-residue succinyltransferase] S-succinyldihydrolipoyllysine; [Dihydrolipoyllysine-residue acetyltransferase] S-acetyldihydrolipoyllysine

[Modules complete in this genome]
Citrate cycle, first carbon oxidation, oxaloacetate => 2-oxoglutarate (M00010)
Citrate cycle, second carbon oxidation, 2-oxoglutarate => oxaloacetate (M00011)
Gluconeogenesis, oxaloacetate => fructose-6P (M00003)
Citrate cycle (TCA cycle, Krebs cycle) (M00009)
Pyruvate oxidation, pyruvate => acetyl-CoA (M00307)
Methylcitrate cycle (M00982)

[Related pathways]
Glycolysis / Gluconeogenesis; Ascorbate and aldarate metabolism; Fatty acid biosynthesis; Fatty acid degradation; Oxidative phosphorylation; Arginine biosynthesis; Alanine, aspartate and glutamate metabolism; Valine, leucine and isoleucine degradation; Tyrosine metabolism; D-Amino acid metabolism; Glyoxylate and dicarboxylate metabolism
